Cell wall biosynthesis in Escherichia coli KTE237
Subsystem of AGORA2 Escherichia coli KTE237, a genome-scale metabolic model of Escherichia coli KTE237, version 2.01. It holds 39 reactions and 37 genes.

reaction | equation | compartment | EC | gene rule | PMID
R07384 | CMP + 2 proton + Plasmenylethanolamine <-> 1-Alkenyl-2-acylglycerol + CDP-ethanolamine(1-) | cytosol | - | WP_000964122.1 or A199_RS23280 | -
Ethanolamine ammonia-lyase | Ethanolamine -> Acetaldehyde + Ammonium | cytosol | 4.3.1.7 | (A199_RS10210 or WP_001551438.1) or (WP_000372321.1 or A199_RS10215) or (A199_RS17370 or WP_000423742.1) | -
Ethanolamine phosphorylase | Ethanolamine + hydrogenphosphate -> (2-Aminoethyl)phosphonate + Hydrogen peroxide | cytosol | 4.99.1.- | A199_RS05105 | -
glucosamine-1-phosphate N-acetyltransferase | Acetyl-CoA + D-Glucosamine 1-phosphate -> N-Acetyl-D-glucosamine 1-phosphate + Coenzyme A + proton | cytosol | 2.3.1.157 | 1181781.3.4680_5_4.peg | -
glutamine synthetase (uaaAgld) | ATP + Ammonium + Undecaprenyl-diphospho-N-acetylmuramoyl-(N-acetylglucosamine)-L-alanyl-D-glutamyl-L-lysyl-D-alanyl-D-alanine -> ADP + proton + hydrogenphosphate + Undecaprenyl-diphospho-N-acetylmuramoyl-(N-acetylglucosamine)-L-alanyl-D-glutaminyl-L-lysyl-D-alanyl-D-alanine | cytosol | 6.3.1.2 | A199_RS02165 | -
3-hydroxybutyryl-CoA dehydrogenase | 3-hydroxyadipyl-CoA + Nicotinamide adenine dinucleotide -> 2 proton + Nicotinamide adenine dinucleotide - reduced + 3-Oxoadipyl-CoA | cytosol | 1.1.1.157 | - | -
Hexadecanoyl(palmitoyl)-glycerol-3-phosphate O-acyltransferase | Glycerol 3-phosphate + fa6coa,Iso-C16:0 CoA Isohexadecanoyl-CoA <-> 1-hexadecanoyl-sn-glycerol 3-phosphate + Coenzyme A | cytosol | - | (A199_RS01170 or WP_001272796.1) or (A199_RS06475 and A199_RS17860) | -
phosphoglucosamine mutase | D-Glucosamine 1-phosphate <-> D-Glucosamine 6-phosphate | cytosol | 5.4.2.10 | 1181781.3.4007_3.peg | -
Stearoyl-glycerol-3-phosphate O-acyltransferase | Glycerol 3-phosphate + Stearoyl-CoA (n-C18:0CoA) -> 1-octadecanoyl-sn-glycerol 3-phosphate + Coenzyme A | cytosol | - | (A199_RS01170 or WP_001272796.1) or (A199_RS06475 and A199_RS17860) | -
Tetradecanoyl-CoA(myristoyl)-glycerol-3-phosphate O-acyltransferase | Glycerol 3-phosphate + Tetradecanoyl-CoA (n-C14:0CoA) <-> 1-tetradecanoyl-sn-glycerol 3-phosphate + Coenzyme A | cytosol | - | (A199_RS01170 or WP_001272796.1) or (A199_RS06475 and A199_RS17860) | -
dTDP-4-amino-4,6-dideoxy-D-glucose transaminase | dTDP-4-dehydro-6-deoxy-alpha-D-glucose(2-) + L-glutamate -> 2-Oxoglutarate + dTDP-4-amino-4,6-dideoxy-D-galactose | cytosol | 2.6.1.59 | A199_RS02560 | -
dTDP-4-amino-4,6-dideoxy-D-glucose acetyltransferase | Acetyl-CoA + dTDP-4-amino-4,6-dideoxy-D-galactose -> Coenzyme A + dTDP-4-acetamido-4,6-dideoxy-D-galactose + proton | cytosol | 2.3.1.210 | A199_RS02565 | -
DTDP-4-Dehydrorhamnose 3, 5-Epimerase | dTDP-4-dehydro-6-deoxy-alpha-D-glucose(2-) -> dTDP-4-dehydro-6-deoxy-L-mannose(2-) | cytosol | 5.1.3.13 | - | -
myristoyl-lipoteichoic acid synthesis (n=24), linked, N-acetylglucosamine substituted | Myristoyllipoteichoic acid (n=24), linked, unsubstituted + 24 UDP-N-acetyl-alpha-D-glucosamine(2-) <-> 24 proton + Myristoyllipoteichoic acid (n=24), linked, N-acetyl-D-glucosamine + 24 UDP | cytosol | 2.7.8.- | A199_RS02595 | -
palmitoyl-lipoteichoic acid synthesis (n=24), linked, N-acetylglucosamine substituted | Palmitoyllipoteichoic acid (n=24), linked, unsubstituted + 24 UDP-N-acetyl-alpha-D-glucosamine(2-) <-> 24 proton + Palmitoyllipoteichoic acid (n=24), linked, N-acetyl-D-glucosamine + 24 UDP | cytosol | 2.7.8.- | A199_RS02595 | -
stearoyl-lipoteichoic acid synthesis (n=24), linked, N-acetylglucosamine substituted | Stearoyllipoteichoic acid (n=24), linked, unsubstituted + 24 UDP-N-acetyl-alpha-D-glucosamine(2-) <-> 24 proton + Stearoyllipoteichoic acid (n=24), linked, N-acetyl-D-glucosamine + 24 UDP | cytosol | 2.7.8.- | A199_RS02595 | -
anteisopentadecanoyl-lipoteichoic acid synthesis (n=24), linked, N-acetylglucosamine substituted | Anteisopentadecanoyllipoteichoic acid (n=24), linked, unsubstituted + 24 UDP-N-acetyl-alpha-D-glucosamine(2-) <-> Anteisopentadecanoyllipoteichoic acid (n=24), linked, N-acetyl-D-glucosamine + 24 proton + 24 UDP | cytosol | 2.7.8.- | A199_RS02595 | -
anteisoheptadecanoyl-lipoteichoic acid synthesis (n=24), linked, N-acetylglucosamine substituted | Anteisoheptadecanoyllipoteichoic acid (n=24), linked, unsubstituted + 24 UDP-N-acetyl-alpha-D-glucosamine(2-) <-> Anteisoheptadecanoyllipoteichoic acid (n=24), linked, N-acetyl-D-glucosamine + 24 proton + 24 UDP | cytosol | 2.7.8.- | A199_RS02595 | -
isotetradecanoyl-lipoteichoic acid synthesis (n=24), linked, N-acetylglucosamine substituted | Isotetradecanoyllipoteichoic acid (n=24), linked, unsubstituted + 24 UDP-N-acetyl-alpha-D-glucosamine(2-) <-> 24 proton + Isotetradecanoyllipoteichoic acid (n=24), linked, N-acetyl-D-glucosamine + 24 UDP | cytosol | 2.7.8.- | A199_RS02595 | -
isopentadecanoyl-lipoteichoic acid synthesis (n=24), linked, N-acetylglucosamine substituted | Isopentadecanoyllipoteichoic acid (n=24), linked, unsubstituted + 24 UDP-N-acetyl-alpha-D-glucosamine(2-) <-> 24 proton + Isopentadecanoyllipoteichoic acid (n=24), linked, N-acetyl-D-glucosamine + 24 UDP | cytosol | 2.7.8.- | A199_RS02595 | -
isohexadecanoyl-lipoteichoic acid synthesis (n=24), linked, N-acetylglucosamine substituted | Isohexadecanoyllipoteichoic acid (n=24), linked, unsubstituted + 24 UDP-N-acetyl-alpha-D-glucosamine(2-) <-> 24 proton + Isohexadecanoyllipoteichoic acid (n=24), linked, N-acetyl-D-glucosamine + 24 UDP | cytosol | 2.7.8.- | A199_RS02595 | -
isoheptadecanoyl-lipoteichoic acid synthesis (n=24), linked, N-acetylglucosamine substituted | Isoheptadecanoyllipoteichoic acid (n=24), linked, unsubstituted + 24 UDP-N-acetyl-alpha-D-glucosamine(2-) <-> 24 proton + Isoheptadecanoyllipoteichoic acid (n=24), linked, N-acetyl-D-glucosamine + 24 UDP | cytosol | 2.7.8.- | A199_RS02595 | -
UDP-N-acetylenolpyruvoylglucosamine reductase | proton + Nicotinamide adenine dinucleotide phosphate - reduced + UDP-N-acetyl-3-O-(1-carboxyvinyl)-D-glucosamine -> Nicotinamide adenine dinucleotide phosphate + UDP-N-acetylmuramate | cytosol | 1.1.1.158 | A199_RS01525 or WP_001550403.1 | -
UDP-N-acetylmuramoyl-L-alanine synthetase | L-alanine + ATP + UDP-N-acetylmuramate -> ADP + proton + hydrogenphosphate + UDP-N-acetylmuramoyl-L-alanine | cytosol | 6.3.2.8 | A199_RS23260 or (WP_000919226.1 or WP_001550863.1) | -
UDP-N-acetylmuramoyl-L-alanyl-D-glutamate synthetase | ATP + D-Glutamate + UDP-N-acetylmuramoyl-L-alanine -> ADP + proton + hydrogenphosphate + UDP-N-acetylmuramoyl-L-alanyl-D-glutamate | cytosol | 6.3.2.9 | A199_RS23275 | -
UDP-N-acetylmuramoyl-L-alanyl-D-glutamate:L-lysine ligase | ATP + L-lysine + UDP-N-acetylmuramoyl-L-alanyl-D-glutamate <-> ADP + proton + hydrogenphosphate + UDP-N-acetylmuramoyl-L-alanyl-alpha-D-glutamyl-L-lysine | cytosol | - | WP_000192752.1 or A199_RS07655 | -
UDP-N-acetylmuramoyl-L-alanyl-D-glutamyl-meso-2,6-diaminopimelate synthetase | meso-2,6-Diaminoheptanedioate + ATP + UDP-N-acetylmuramoyl-L-alanyl-D-glutamate -> ADP + proton + hydrogenphosphate + UDP-N-acetylmuramoyl-L-alanyl-D-gamma-glutamyl-meso-2,6-diaminopimelate | cytosol | 6.3.2.13 | A199_RS23290 | -
UDP-N-acetylmuramoyl-L-alanyl-D-glutamyl-meso-2,6-diaminopimeloyl-D-alanyl-D-alanine synthetase | D-Alanyl-D-alanine + ATP + UDP-N-acetylmuramoyl-L-alanyl-D-gamma-glutamyl-meso-2,6-diaminopimelate -> ADP + proton + hydrogenphosphate + UDP-N-acetylmuramoyl-L-alanyl-D-glutamyl-meso-2,6-diaminopimeloyl-D-alanyl-D-alanine | cytosol | 6.3.2.15 | - | -
phospho-N-acetylmuramoyl-pentapeptide-transferase (meso-2,6-diaminopimelate) | Undecaprenyl phosphate + UDP-N-acetylmuramoyl-L-alanyl-D-glutamyl-meso-2,6-diaminopimeloyl-D-alanyl-D-alanine -> Undecaprenyl-diphospho-N-acetylmuramoyl-L-alanyl-D-glutamyl-meso-2,6-diaminopimeloyl-D-alanyl-D-alanine + UMP | cytosol | 2.7.8.13 | WP_000964122.1 or A199_RS23280 | -
UDP-N-acetylglucosamine-N-acetylmuramyl-(pentapeptide)pyrophosphoryl-undecaprenol N-acetylglucosamine transferase | UDP-N-acetyl-alpha-D-glucosamine(2-) + Undecaprenyl-diphospho-N-acetylmuramoyl-L-alanyl-D-glutamyl-meso-2,6-diaminopimeloyl-D-alanyl-D-alanine -> proton + Undecaprenyl-diphospho-N-acetylmuramoyl-(N-acetylglucosamine)-L-ala-D-glu-meso-2,6-diaminopimeloyl-D-ala-D-ala + UDP | cytosol | 2.4.1.227 | A199_RS23265 or WP_001550603.1 | -
glutamine synthetase (uaagmda) | ATP + Ammonium + Undecaprenyl-diphospho-N-acetylmuramoyl-(N-acetylglucosamine)-L-ala-D-glu-meso-2,6-diaminopimeloyl-D-ala-D-ala -> ADP + proton + hydrogenphosphate + Undecaprenyl-diphospho-N-acetylmuramoyl-(N-acetylglucosamine)-L-alanyl-D-glutaminyl-meso-2,6-diaminopimeloyl-D-alanyl-D-alanine | cytosol | 6.3.1.2 | A199_RS02165 | -
Peptidoglycan subunit synthesis | Peptidoglycan polymer (n-1 subunits) + proton + Undecaprenyl-diphospho-N-acetylmuramoyl-(N-acetylglucosamine)-L-ala-D-glu-meso-2,6-diaminopimeloyl-D-ala-D-ala -> Peptidoglycan polymer (n subunits) + Carbon dioxide + Undecaprenyl diphosphate | cytosol | - | A199_RS04995 or A199_RS22980 | -
undecaprenyl-diphosphatase | Water + Undecaprenyl diphosphate -> proton + hydrogenphosphate + Undecaprenyl phosphate | cytosol | 3.6.1.27 | A199_RS06485 or WP_000892317.1 or WP_001551672.1 | -
UDP-N-acetylglucosamine:undecaprenylphosphate N-acetylglucosamine -1-phosphate transferase | UDP-N-acetyl-alpha-D-glucosamine(2-) + Undecaprenyl phosphate -> UMP + Undecaprenyl diphospho N-acetyl-glucosamine | cytosol | 2.7.8.33 | A199_RS02595 | -
phospho-N-acetylmuramoyl-pentapeptide-transferase (gamma-glutamate) | UDP-N-acetylmuramoyl-L-alanyl-gamma-D-glutamyl-L-lysyl-D-alanyl-D-alanine + Undecaprenyl phosphate -> Undecaprenyl-diphospho-N-acetylmuramoyl-L-alanyl-gamma-D-glutamyl-L-lysyl-D-alanyl-D-alanine + UMP | cytosol | 2.7.8.13 | WP_000964122.1 or A199_RS23280 | -
UDP-N-acetylglucosamine-N-acetylmuramyl-(pentapeptide)pyrophosphoryl-undecaprenol N-acetylglucosamine transferase | Undecaprenyl-diphospho-N-acetylmuramoyl-L-alanyl-gamma-D-glutamyl-L-lysyl-D-alanyl-D-alanine + UDP-N-acetyl-alpha-D-glucosamine(2-) -> proton + Undecaprenyl-diphospho-N-acetylmuramoyl-(N-acetylglucosamine)-L-alanyl-gamma-D-glutamyl-L-lysyl-D-alanyl-D-alanine + UDP | cytosol | 2.4.1.227 | WP_001550603.1 or A199_RS23265 | -
glutamine synthetase (uaaGgla) | ATP + Ammonium + Undecaprenyl-diphospho-N-acetylmuramoyl-(N-acetylglucosamine)-L-alanyl-gamma-D-glutamyl-L-lysyl-D-alanyl-D-alanine -> ADP + proton + hydrogenphosphate + Undecaprenyl-diphospho-N-acetylmuramoyl-(N-acetylglucosamine)-L-alanyl-D-isoglutaminyl-L-lysyl-D-alanyl-D-alanine | cytosol | 6.3.1.2 | A199_RS02165 | -
Undecaprenyl diphosphate synthase | Farnesyl diphosphate + 8 Isopentenyl diphosphate -> 8 Diphosphate + Undecaprenyl diphosphate | cytosol | 2.5.1.31 | A199_RS22865 | -
URFGTT | 2-Octaprenyl-6-methoxy-1,4-benzoquinone + S-Adenosyl-L-methionine -> 2-Octaprenyl-3-methyl-6-methoxy-1,4-benzoquinone + S-Adenosyl-L-homocysteine + proton | cytosol | 2.1.1.- | 1181781.3.4777_13.peg | -

Genes: A199_RS02595, WP_000192752.1, A199_RS07655, WP_000964122.1, A199_RS23280, A199_RS10210, WP_001551438.1, WP_000372321.1, A199_RS10215, A199_RS17370, WP_000423742.1, A199_RS05105, 1181781.3.4680_5_4.peg, A199_RS02165, A199_RS01170, WP_001272796.1, A199_RS06475, A199_RS17860, A199_RS04995, A199_RS22980, 1181781.3.4007_3.peg, A199_RS02565, A199_RS02560, A199_RS23290, WP_001550603.1, A199_RS23265, A199_RS23275, A199_RS23260, WP_000919226.1, WP_001550863.1, A199_RS01525, WP_001550403.1, A199_RS06485, WP_000892317.1, WP_001551672.1, A199_RS22865, 1181781.3.4777_13.peg